ecModel (Yeast-Species-GEMs, ec_yHMPu5000034710_Kluyveromyces_dobzhanskii_GEM): Galactose metabolism
Organism: an organism that the file does not name
25 reactions and 13 genes.

- H2O + maltose → 2 D-glucose in the cytoplasm. alpha-glucosidase (EC 3.2.1.10, 3.2.1.20), encoded by A0A0A8LC00_9SACH or A0A0A8LC00_9SACH or A0A0A8L3E5_9SACH.
- ATP + D-glucose → pmet_r_0534 in the cytoplasm. hexokinase (D-glucose:ATP) (arm), encoded by A0A0A8L3A2_9SACH or A0A0A8L6Q3_9SACH.
- pmet_r_0534 + 4.9781e-06 prot_A0A0A8L3A2 → ADP + D-glucose 6-phosphate + H+ in the cytoplasm. hexokinase (D-glucose:ATP) (No1), encoded by A0A0A8L3A2_9SACH.
- D-glucose 6-phosphate → D-glucose 1-phosphate in the cytoplasm. phosphoglucomutase (EC 5.4.2.2), encoded by A0A0A8LCM3_9SACH.
- D-glucose 1-phosphate → D-glucose 6-phosphate in the cytoplasm. phosphoglucomutase (reversible) (EC 5.4.2.2), encoded by A0A0A8LCM3_9SACH.
- D-glucose 1-phosphate + H+ + UTP + 6.9444e-06 prot_A0A0A8LDL4 → diphosphate + UDP-D-glucose in the cytoplasm. UTP-glucose-1-phosphate uridylyltransferase (No1), encoded by A0A0A8LDL4_9SACH.
- UDP-D-glucose → UDP-D-galactose in the cytoplasm. UDPglucose 4-epimerase (EC 5.1.3.2, 5.1.3.3), encoded by A0A0A8LBX1_9SACH.
- UDP-D-galactose → UDP-D-glucose in the cytoplasm. UDPglucose 4-epimerase (reversible) (EC 5.1.3.2, 5.1.3.3), encoded by A0A0A8LBX1_9SACH.
- alpha-D-galactose 1-phosphate + UDP-D-glucose + 2.8144e-07 prot_A0A0A8LC82 → D-glucose 1-phosphate + UDP-D-galactose in the cytoplasm. UDPglucose--hexose-1-phosphate uridylyltransferase (No1), encoded by A0A0A8LC82_9SACH.
- D-glucose 1-phosphate + UDP-D-galactose + 2.8144e-07 prot_A0A0A8LC82 → alpha-D-galactose 1-phosphate + UDP-D-glucose in the cytoplasm. UDPglucose--hexose-1-phosphate uridylyltransferase (reversible) (No1), encoded by A0A0A8LC82_9SACH.
- alpha-D-galactose 1-phosphate + H+ + UTP + 2.8144e-07 prot_A0A0A8LC82 → diphosphate + UDP-D-galactose in the cytoplasm. galactose-1-phosphate uridylyltransferase (No1), encoded by A0A0A8LC82_9SACH.
- diphosphate + UDP-D-glucose + 4.3745e-05 prot_A0A0A8LDL4 → D-glucose 1-phosphate + H+ + UTP in the cytoplasm. UTP-glucose-1-phosphate uridylyltransferase (reversible) (No1), encoded by A0A0A8LDL4_9SACH.
- 4.9781e-06 prot_A0A0A8L6Q3 + pmet_r_0534 → ADP + D-glucose 6-phosphate + H+ in the cytoplasm. hexokinase (D-glucose:ATP) (No2), encoded by A0A0A8L6Q3_9SACH.
- ATP + D-galactose → ADP + alpha-D-galactose 1-phosphate + H+ in the cytoplasm. galactokinase (EC 2.7.1.6), encoded by A0A0A8L9G4_9SACH.
- H2O + sucrose → D-fructose + D-glucose in the extracellular. sucrose hydrolyzing enxyme (EC 3.2.1.26), encoded by A0A0A8L139_9SACH.
- ATP + D-fructose + 4.9781e-06 prot_A0A0A8L6Q3 → ADP + D-fructose 6-phosphate + H+ in the cytoplasm. hexokinase (D-fructose:ATP) (No1), encoded by A0A0A8L6Q3_9SACH.
- ATP + D-fructose 6-phosphate → pmet_r_0886 in the cytoplasm. phosphofructokinase (arm), encoded by A0A0A8LB58_9SACH or A0A0A8LBX4_9SACH.
- pmet_r_0886 + 7.7809e-07 prot_A0A0A8LB58 → ADP + D-fructose 1,6-bisphosphate + H+ in the cytoplasm. phosphofructokinase (No1), encoded by A0A0A8LB58_9SACH.
- pmet_r_0886 + 7.7809e-07 prot_A0A0A8LBX4 → ADP + D-fructose 1,6-bisphosphate + H+ in the cytoplasm. phosphofructokinase (No2), encoded by A0A0A8LBX4_9SACH.
- ATP + D-mannose + 4.9781e-06 prot_A0A0A8L6Q3 → ADP + D-mannose 6-phosphate + H+ in the cytoplasm. hexokinase (D-mannose:ATP) (No1), encoded by A0A0A8L6Q3_9SACH.
- ATP + sedoheptulose 7-phosphate → pmet_r_0887 in the cytoplasm. phosphofructokinase (s7p) (arm), encoded by A0A0A8LB58_9SACH or A0A0A8LBX4_9SACH.
- 7.7809e-07 prot_A0A0A8LB58 + pmet_r_0887 → ADP + H+ + sedoheptulose 1,7-bisphosphate in the cytoplasm. phosphofructokinase (s7p) (No1), encoded by A0A0A8LB58_9SACH.
- 7.7809e-07 prot_A0A0A8LBX4 + pmet_r_0887 → ADP + H+ + sedoheptulose 1,7-bisphosphate in the cytoplasm. phosphofructokinase (s7p) (No2), encoded by A0A0A8LBX4_9SACH.
- alpha-D-ribose 1-phosphate(2-) → ribose-5-phosphate in the cytoplasm. phosphopentomutase (EC 5.4.2.2, 5.4.2.7), encoded by A0A0A8LCM3_9SACH or A0A0A8L5H9_9SACH.
- ribose-5-phosphate → alpha-D-ribose 1-phosphate(2-) in the cytoplasm. phosphopentomutase (reversible) (EC 5.4.2.2, 5.4.2.7), encoded by A0A0A8LCM3_9SACH or A0A0A8L5H9_9SACH.